A KEGG organism pathway
Organism: Ketobacter alkanivorans (Prokaryotes > Bacteria > other Gammaproteobacteria > Ketobacter)
Derived from the reference map by orthology, which does not show that the pathway is active here.

Reaction sequence 1 (genes listed for only part of it):
1) Catechol => 2-Hydroxymuconate semialdehyde. Reaction R00816. No gene is listed for this step.
2) 2-Hydroxymuconate semialdehyde => 2-Hydroxymuconate. Reaction R02762. No gene is listed for this step.
3) 2-Hydroxymuconate <=> gamma-Oxalocrotonate (R03966, EC 5.3.2.6). Catalysed by 4-oxalocrotonate tautomerase: Kalk_11470.
4) gamma-Oxalocrotonate => 2-Hydroxy-2,4-pentadienoate. Reaction R02602. No gene is listed for this step.
5) 2-Hydroxy-2,4-pentadienoate => 4-Hydroxy-2-oxopentanoate. 2-Hydroxy-2,4-pentadienoate + H2O <=> 4-Hydroxy-2-oxopentanoate (R02601, EC 4.2.1.80). Catalysed by 2-oxopent-4-enoate/cis-2-oxohex-4-enoate hydratase: Kalk_07855.
6) 4-Hydroxy-2-oxopentanoate => Pyruvate + Acetaldehyde. Acetaldehyde + Pyruvate <=> 4-Hydroxy-2-oxopentanoate (R00750, EC 4.1.3.39). Catalysed by 4-hydroxy-2-oxovalerate/4-hydroxy-2-oxohexanoate aldolase: dmpG (Kalk_07865).
7) Acetaldehyde => Acetyl-CoA. Acetaldehyde + CoA + NAD+ <=> Acetyl-CoA + NADH + H+ (R00228, EC 1.2.1.10). Catalysed by acetaldehyde/propanal dehydrogenase: Kalk_07860.
8) New starting compound: 4-Methylcatechol => 2-Hydroxy-5-methyl-cis,cis-muconic semialdehyde. Reaction R05295. No gene is listed for this step.
9) 2-Hydroxy-5-methyl-cis,cis-muconic semialdehyde => 2-Hydroxy-5-methyl-cis,cis-muconate. Reaction R05353. No gene is listed for this step.
10) 2-Hydroxy-5-methyl-cis,cis-muconate <=> 2-Oxo-5-methyl-cis-muconate (R05389, EC 5.3.2.6). Catalysed by 4-oxalocrotonate tautomerase: Kalk_11470.
11) 2-Oxo-5-methyl-cis-muconate => 2-Hydroxy-cis-hex-2,4-dienoate. Reaction R05374. No gene is listed for this step.
12) 2-Hydroxy-cis-hex-2,4-dienoate => 4-Hydroxy-2-oxohexanoic acid. 2-Hydroxy-cis-hex-2,4-dienoate + H2O <=> 4-Hydroxy-2-oxohexanoic acid (R05864, EC 4.2.1.132). Catalysed by 2-oxopent-4-enoate/cis-2-oxohex-4-enoate hydratase: Kalk_07855.
13) 4-Hydroxy-2-oxohexanoic acid => Pyruvate + Propanal. Propanal + Pyruvate <=> 4-Hydroxy-2-oxohexanoic acid (R05298, EC 4.1.3.43). Catalysed by 4-hydroxy-2-oxovalerate/4-hydroxy-2-oxohexanoate aldolase: dmpG.
14) Propanal => Propanoyl-CoA. Propanal + NAD+ + CoA <=> Propanoyl-CoA + NADH + H+ (R09097, EC 1.2.1.87). Catalysed by acetaldehyde/propanal dehydrogenase: Kalk_07860.

Further reactions:
* trans-Cinnamate => cis-3-(3-Carboxyethenyl)-3,5-cyclohexadiene-1,2-diol. trans-Cinnamate + Oxygen + NADH + H+ <=> cis-3-(3-Carboxyethenyl)-3,5-cyclohexadiene-1,2-diol + NAD+ (R06783, EC 1.14.12.19). Catalysed by 3-phenylpropionate/trans-cinnamate dioxygenase ferredoxin reductase component: Kalk_00825, Kalk_08225.
* Phenol => 4-Hydroxybenzoate. 4-Hydroxybenzoate <=> Phenol + CO2 (R01238, EC 4.1.1.61). Catalysed by flavin prenyltransferase: Kalk_19415.
* 3,4-Dihydroxy-9,10-secoandrosta-1,3,5(10)-triene-9,17-dione => 3-Hydroxy-5,9,17-trioxo-4,5:9,10-disecoandrosta-1(10),2-dien-4-oate. 3,4-Dihydroxy-9,10-secoandrosta-1,3,5(10)-triene-9,17-dione + Oxygen <=> 3-Hydroxy-5,9,17-trioxo-4,5:9,10-disecoandrosta-1(10),2-dien-4-oate (R04597, EC 1.13.11.25). Catalysed by 3,4-dihydroxy-9,10-secoandrosta-1,3,5(10)-triene-9,17-dione 4,5-dioxygenase: Kalk_07830.
* 3-Hydroxy-5,9,17-trioxo-4,5:9,10-disecoandrosta-1(10),2-dien-4-oate => 3-[(3aS,4S,7aS)-7a-Methyl-1,5-dioxo-octahydro-1H-inden-4-yl]propanoate. 3-Hydroxy-5,9,17-trioxo-4,5:9,10-disecoandrosta-1(10),2-dien-4-oate + H2O <=> 3-[(3aS,4S,7aS)-7a-Methyl-1,5-dioxo-octahydro-1H-inden-4-yl]propanoate + (2Z,4Z)-2-Hydroxyhexa-2,4-dienoate (R09883, EC 3.7.1.17). Catalysed by 4,5:9,10-diseco-3-hydroxy-5,9,17-trioxoandrosta-1(10),2-diene-4-oate hydrolase: Kalk_07850.
* Phenylpropanoate => cis-3-(Carboxy-ethyl)-3,5-cyclo-hexadiene-1,2-diol. Phenylpropanoate + Oxygen + NADH + H+ <=> cis-3-(Carboxy-ethyl)-3,5-cyclo-hexadiene-1,2-diol + NAD+ (R06782, EC 1.14.12.19). Catalysed by 3-phenylpropionate/trans-cinnamate dioxygenase ferredoxin reductase component: Kalk_00825, Kalk_08225.
* 1-Hydroxymethylnaphthalene => 1-Naphthaldehyde. 1-Hydroxymethylnaphthalene + NAD+ <=> 1-Naphthaldehyde + NADH + H+ (R06917, EC 1.1.1.1). Catalysed by S-(hydroxymethyl)glutathione dehydrogenase / alcohol dehydrogenase: Kalk_17070.
* (2-Naphthyl)methanol => 2-Naphthaldehyde. (2-Naphthyl)methanol + NAD+ <=> 2-Naphthaldehyde + NADH + H+ (R06927, EC 1.1.1.1). Catalysed by S-(hydroxymethyl)glutathione dehydrogenase / alcohol dehydrogenase: Kalk_17070.

Name of this pathway: Degradation of aromatic compounds - Ketobacter alkanivorans
KEGG pathway kak01220
Class: Pathway map
